One subsystem of Model Exported from COBRA Toolbox (emilpaulitz/PCM), a genome-scale metabolic model of an organism or community that the file does not name: 9 reactions and 1 gene.

1. dimethylallyl-diphosphate:ATP dimethylallyltransferase, EC 2.5.1.112
   Adenosine 5-triphosphate + 4 H+, proton + Dimethylallyl_diphosphate => Diphosphate, Pyrophosphate + N6-Prenyladenosine 5'-triphosphate  (chloroplast)
   Genes: ATN13_1G33170

2. dimethylallyl-diphosphate:ADP dimethylallyltransferase, EC 2.5.1.112
   Adenosine 5-diphosphate + 3 H+, proton + Dimethylallyl_diphosphate => Diphosphate, Pyrophosphate + N6-Prenyladenosine 5'-diphosphate  (chloroplast)
   Genes: ATN13_1G33170

3. isopentenyladenosine-5'-diphosphate,NADPH---hemoprotein reductase:oxygen oxidoreductase (trans-zeatin-riboside-diphosphate-forming), EC 1.14.13.-
   O2, oxygen + H+, proton + [Reduced NADPH---hemoprotein reductase] + N6-Prenyladenosine 5'-diphosphate => H2O, water + [Oxidized NADPH---hemoprotein reductase] + trans-Zeatin riboside diphosphate  (chloroplast)

4. isopentenyladenosine-5'-diphosphate,NADPH---hemoprotein reductase:oxygen oxidoreductase (trans-zeatin-riboside-diphosphate-forming) (reversible), EC 1.14.13.-
   H2O, water + [Oxidized NADPH---hemoprotein reductase] + trans-Zeatin riboside diphosphate => O2, oxygen + H+, proton + [Reduced NADPH---hemoprotein reductase] + N6-Prenyladenosine 5'-diphosphate  (chloroplast)

5. trans-Zeatin riboside diphosphate dephosphorylation (reversible)
   Orthophosphate + 2 H+, proton + trans-Zeatin riboside monophosphate => H2O, water + trans-Zeatin riboside diphosphate  (chloroplast)

6. trans-Zeatin riboside diphosphate dephosphorylation
   H2O, water + trans-Zeatin riboside diphosphate => Orthophosphate + 2 H+, proton + trans-Zeatin riboside monophosphate  (chloroplast)

7. trans-Zeatin riboside monophosphate dephosphorylation (reversible)
   Orthophosphate + 2 H+, proton + trans-Zeatin riboside => H2O, water + trans-Zeatin riboside monophosphate  (chloroplast)

8. trans-Zeatin riboside monophosphate dephosphorylation
   H2O, water + trans-Zeatin riboside monophosphate => Orthophosphate + 2 H+, proton + trans-Zeatin riboside  (chloroplast)

9. trans-zeatin riboside transporter, precursor for zeatin/cytokininin production
   trans-Zeatin riboside [chloroplast] => trans-Zeatin riboside [cytosol]

Subsystem: cytokinin biosynthesis